One subsystem of 2702.330 (emmamglass/Gardnerella_Pangenome), a genome-scale metabolic model of Gardnerella vaginalis: 6 reactions and 10 genes.
The model file names no subsystems; reactions are grouped by the subsystem or pathway that their identifiers have in BiGG, VMH, KEGG or MetaCyc, so a group may be only a fragment of its pathway.
Identifiers like pmo:Pmob_0855 are KEGG genes, often of other species, which seem to stand in for this genome's matching genes.

1. Hexokinase, EC 2.7.1.1, 2.7.1.2
   D-Glucose + ATP ⇌ D-glucose-6-phosphate + ADP + H+  (cytosol)
   Genes: pmo:Pmob_0855 or gvh:HMPREF9231_0053 or cazo:G3A45_06055 or gvg:HMPREF0421_20897 or art:Arth_0580

2. Dttp:Alpha-D-Glucose-1-Phosphate Thymidylyltransferase, EC 2.7.7.24
   Glucose-1-phosphate + TTP ⇌ PPi + dTDPglucose  (cytosol)
   Genes: gvg:HMPREF0421_20399

3. Dtdp-Glucose 4,6-Dehydratase, EC 4.2.1.46
   dTDPglucose → H2O + dTDP-4-oxo-6-deoxy-D-glucose  (cytosol)
   Genes: gvh:HMPREF9231_1155

4. dTDP-4-dehydro-6-deoxy-D-glucose 3,5-epimerase, EC 5.1.3.13
   dTDP-4-oxo-6-deoxy-D-glucose ⇌ dTDP-4-oxo-L-rhamnose  (cytosol)
   Genes: mhos:CXR34_13810

5. 1D-myo-inositol-3-phosphate lyase (isomerizing), EC 5.5.1.4
   6-O-phosphonato-alpha-D-glucopyranose → Inositol 3-phosphate  (cytosol)
   Genes: gvh:HMPREF9231_1287

6. Myo-Inositol-1(Or 4)-Monophosphatase, EC 3.1.3.25
   Inositol 3-phosphate + H2O → Phosphate + L-Inositol  (cytosol)
   Genes: gvg:HMPREF0421_20796

Genes: pmo:Pmob_0855, gvh:HMPREF9231_0053, cazo:G3A45_06055, gvg:HMPREF0421_20897, art:Arth_0580, gvg:HMPREF0421_20399, mhos:CXR34_13810, gvh:HMPREF9231_1155, gvg:HMPREF0421_20796, gvh:HMPREF9231_1287

Subsystem: Streptomycin biosynthesis